One subsystem of G61_gf (liaochen1988/Deep_learning_metabolomics_Sergei), a genome-scale metabolic model of an organism or community that the file does not name: 10 reactions and 3 genes.
The model file names no subsystems; reactions are grouped by the subsystem or pathway that their identifiers have in BiGG, VMH, KEGG or MetaCyc, so a group may be only a fragment of its pathway.

- 2 ATP + L-Glutamine + H2O + Bicarbonate → 2 ADP + Carbamoyl phosphate + L-Glutamate + 2 H+ + Phosphate in the cytosol. Carbamoyl-phosphate synthase (glutamine-hydrolysing) (EC 6.3.5.5), encoded by GCOGNHGI_01628.
- ATP + L-Glutamate → ADP + L-Glutamate 5-phosphate in the cytosol. Glutamate 5-kinase (EC 2.7.2.11), no gene assigned.
- L-Glutamate 5-phosphate + H+ + Nicotinamide adenine dinucleotide phosphate - reduced → L-Glutamate 5-semialdehyde + Nicotinamide adenine dinucleotide phosphate + Phosphate in the cytosol. Glutamate-5-semialdehyde dehydrogenase (EC 1.2.1.41), encoded by GCOGNHGI_00005.
- L-Glutamate 5-semialdehyde → 1-Pyrroline-5-carboxylate + H2O + H+ in the cytosol. L-glutamate 5-semialdehyde dehydratase (spontaneous), spontaneous (no gene).
- 1-Pyrroline-5-carboxylate + 2 H+ + Nicotinamide adenine dinucleotide phosphate - reduced → Nicotinamide adenine dinucleotide phosphate + L-Proline in the cytosol. Pyrroline-5-carboxylate reductase (EC 1.5.1.2), encoded by GCOGNHGI_01702.
- 1-Pyrroline-5-carboxylate + 2 H+ + Nicotinamide adenine dinucleotide - reduced → Nicotinamide adenine dinucleotide + L-Proline in the cytosol. Pyrroline-5-carboxylate reductase(nadh) (EC 1.5.1.2, 1.5.99.8), encoded by GCOGNHGI_01702.
- 2-Oxoglutarate + Ornithine ⇌ L-Glutamate 5-semialdehyde + L-Glutamate in the cytosol. Ornithine transaminase (EC 2.6.1.13), no gene assigned.
- N(omega)-(L-Arginino)succinate ⇌ L-Arginine + Fumarate in the cytosol. Argininosuccinate lyase (EC 4.3.2.1), no gene assigned.
- S-Adenosyl-L-methionine + H+ ⇌ S-Adenosylmethioninamine + CO2 in the cytosol. Adenosylmethionine decarboxylase (EC 4.1.1.50), no gene assigned.
- S-Adenosylmethioninamine + Putrescine ⇌ 5-Methylthioadenosine + H+ + Spermidine in the cytosol. Spermidine synthase (EC 2.5.1.16), no gene assigned.

Genes: GCOGNHGI_01628, GCOGNHGI_00005, GCOGNHGI_01702

Subsystem: Arginine and proline metabolism